Biosynthesis of unsaturated fatty acids in an organism or community that the file does not name
Subsystem of S42_minglc_871_04-11-2021 (andreas-wagner-uzh/community-assembly-2022), a genome-scale metabolic model of an organism or community that the file does not name. It holds 3 reactions.
The model file names no subsystems; reactions are grouped by the subsystem or pathway that their identifiers have in BiGG, VMH, KEGG or MetaCyc, so a group may be only a fragment of its pathway.

1. rxn11718 (R08183)
   H2O + Arachidonyl-CoA → CoA + Arachidonate  (cytosol)

2. rxn07572 (R07758)
   Malonyl-CoA + Palmitoyl-CoA → CoA + CO2 + 3oodcoa  (cytosol)

3. enoyl-coa hydratase (c18:0) (R07760)
   3hodcoa → H2O + od2coa  (cytosol)